One subsystem of output_orthofinder_from_UTI89 (PaulineGHG/aucomana), a genome-scale metabolic model of an organism or community that the file does not name: 3 reactions and 3 genes.

- ATP + AMP <-> 2 ADP in the cytosol. adenylate kinase, encoded by SF0419.
- GTP + L-aspartate + IMP -> 2 H+ + adenylo-succinate + phosphate + GDP in the cytosol. PurA, subunit of adenylosuccinate synthase, encoded by SF4332.
- adenylo-succinate <-> AMP + fumarate in the cytosol. adenylosuccinate lyase, encoded by SF1150.

Genes: SF0419, SF4332, SF1150

Subsystem: adenosine ribonucleotides de novo biosynthesis